One subsystem of iAK888 (pwendering/respiration_modelling), a genome-scale metabolic model of an organism or community that the file does not name: 16 reactions and 13 genes.

reaction | equation | compartment | EC | gene rule | PMID
probable 1-deoxyxylulose-5-phosphate synthase | H+ + D-glyceraldehyde-3-phosphate + pyruvate -> CO2 + 1-deoxy-D-xylulose-5-phosphate | cytoplasm | 2.2.1.7 | SPLC1_S207620 | -
1-deoxy-D-xylulose 5-phosphate reductoisomerase (nadph) | H+ + NADPH + 1-deoxy-D-xylulose-5-phosphate -> NADP+ + 2-C-methyl-D-erythritol-4-phosphate | cytoplasm | 1.1.1.267 | SPLC1_S310410 | -
4-diphosphocytidyl-2C-methyl-D-erythritol synthase | H+ + CTP + 2-C-methyl-D-erythritol-4-phosphate -> diphosphate + 4-(cytidine-5'-diphospho)-2-C-methyl-D-erythritol | cytoplasm | 2.7.7.60 | SPLC1_S510940 | -
4-diphosphocytidyl-2-C-methyl-D-erythritol kinase | ATP + 4-(cytidine-5'-diphospho)-2-C-methyl-D-erythritol -> ADP + H+ + 2-phospho-4-(cytidine-5'-diphospho)-2-C-methyl-D-erythritol | cytoplasm | 2.7.1.148 | SPLC1_S051410 | -
2C-methyl-D-erythritol 2,4-cyclodiphosphate synthase | 2-phospho-4-(cytidine-5'-diphospho)-2-C-methyl-D-erythritol -> CMP + 2-C-methyl-D-erythritol-2,4-cyclodiphosphate | cytoplasm | 4.6.1.12 | SPLC1_S551030 | -
GcpE protein | NADPH + 2-C-methyl-D-erythritol-2,4-cyclodiphosphate -> H2O + NADP+ + 1-hydroxy-2-methyl-2-(E)-butenyl-4-diphosphate | cytoplasm | 1.17.7.1, 1.17.7.3 | SPLC1_S205000 | -
LytB protein homolog (ipdp) | H+ + NADPH + 1-hydroxy-2-methyl-2-(E)-butenyl-4-diphosphate -> H2O + NADP+ + isopentenyl diphosphate | cytoplasm | 1.17.1.2 | SPLC1_S560180 | -
isopentenyl-diphosphate delta-isomerase | isopentenyl diphosphate <-> dimethylallyl-PP | cytoplasm | 5.3.3.2 | SPLC1_S220400 | -
dimethylallyltranstransferase | isopentenyl diphosphate + dimethylallyl-PP -> diphosphate + geranyl-PP | cytoplasm | 2.5.1.1 | SPLC1_S600230 or SPLC1_S207950 | -
geranyltranstransferase | isopentenyl diphosphate + geranyl-PP -> diphosphate + trans,trans-farnesyl-diphosphate | cytoplasm | 2.5.1.10 | SPLC1_S600230 or SPLC1_S207950 | -
geranylgeranyl diphosphate synthase | 3 H+ + isopentenyl diphosphate + trans,trans-farnesyl-diphosphate -> diphosphate + geranylgeranyl-diphosphate | cytoplasm | 2.5.1.29 | SPLC1_S600230 or SPLC1_S207950 | -
geranylgeranyl reductase (gg-dip) | H+ + 3 NADPH + geranylgeranyl-diphosphate -> 3 NADP+ + Phytyl diphosphate | cytoplasm | 1.3.1.83 | SPLC1_S041300 | -
solanesyl diphosphate synthase | 5 isopentenyl diphosphate + geranylgeranyl-diphosphate -> 5 diphosphate + nonaprenyl-diphosphate | cytoplasm | 2.5.1.85 | SPLC1_S542330 | -
undecaprenyl pyrophosphate synthetase | 8 isopentenyl diphosphate + trans,trans-farnesyl-diphosphate -> 8 diphosphate + undecaprenyl-diphosphate | cytoplasm | 2.5.1.31 | SPLC1_S031390 | -
solanesyl diphosphate synthase | 7 isopentenyl diphosphate + geranyl-PP -> 7 diphosphate + nonaprenyl-diphosphate | cytoplasm | 2.5.1.84 | SPLC1_S542330 | -
LytB protein homolog (dmpp) | H+ + NADPH + 1-hydroxy-2-methyl-2-(E)-butenyl-4-diphosphate -> H2O + NADP+ + dimethylallyl-PP | cytoplasm | 1.17.1.2 | SPLC1_S560180 | -

Genes: SPLC1_S207620, SPLC1_S310410, SPLC1_S510940, SPLC1_S051410, SPLC1_S551030, SPLC1_S205000, SPLC1_S560180, SPLC1_S220400, SPLC1_S600230, SPLC1_S207950, SPLC1_S041300, SPLC1_S542330, SPLC1_S031390

Subsystem: Terpenoid backbone biosynthesis